Pathway: Naphthalene degradation - Shewanella sp. W3-18-1
KEGG pathway shw00626
Organism: Shewanella sp. W3-18-1 (Prokaryotes > Bacteria > other Gammaproteobacteria > Shewanella)
The steps and any description are KEGG's general ones. This genome's genes are matched to them by orthology.
Class: Metabolism > Xenobiotics biodegradation and metabolism

Reactions
1-Hydroxymethylnaphthalene => 1-Naphthaldehyde. 1-Hydroxymethylnaphthalene + NAD+ <=> 1-Naphthaldehyde + NADH + H+ (R06917, EC 1.1.1.1). Catalysed by S-(hydroxymethyl)glutathione dehydrogenase / alcohol dehydrogenase: Sputw3181_1835; acetaldehyde dehydrogenase / alcohol dehydrogenase: Sputw3181_2214; alcohol dehydrogenase: Sputw3181_2860.
(2-Naphthyl)methanol => 2-Naphthaldehyde. (2-Naphthyl)methanol + NAD+ <=> 2-Naphthaldehyde + NADH + H+ (R06927, EC 1.1.1.1). Catalysed by S-(hydroxymethyl)glutathione dehydrogenase / alcohol dehydrogenase: Sputw3181_1835; acetaldehyde dehydrogenase / alcohol dehydrogenase: Sputw3181_2214; alcohol dehydrogenase: Sputw3181_2860.
